One subsystem of Roseobacter-litoralis-strain-B14 (27410/27410-2020-group-project-group11_-roseobacter), a genome-scale metabolic model of Roseobacter litoralis: 3 reactions and 3 genes.
The model file names no subsystems; reactions are grouped by the subsystem or pathway that their identifiers have in BiGG, VMH, KEGG or MetaCyc, so a group may be only a fragment of its pathway.

1. D Fructose 1 phosphate D glyceraldehyde 3 phosphate lyase, EC 4.1.2.13
   D-Fructose 1-phosphate ⇌ Dihydroxyacetone phosphate + D-Glyceraldehyde  (cytosol)
   Genes: WP_187430865.1

2. Mannose 1 phosphate guanylyltransferase, EC 2.7.7.13
   GTP + H+ + D-Mannose 1-phosphate → GDP-D-mannose + Diphosphate  (cytosol)
   Genes: WP_187428490.1

3. D sorbitol dehydrogenase  D fructose producing, EC 1.1.1.15
   NAD+ + D-Sorbitol → D-Fructose + H+ + NADH  (cytosol)
   Genes: WP_187429797.1

Subsystem: Fructose and mannose metabolism